heat_YPD_2 (sysyboom/iCNG99): Amino sugar and nucleotide sugar metabolism
Organism: an organism or community that the file does not name
11 reactions.
The model file names no subsystems; reactions are grouped by the subsystem or pathway that their identifiers have in BiGG, VMH, KEGG or MetaCyc, so a group may be only a fragment of its pathway.

reaction | equation | compartment | EC | gene rule | PMID
R00022_ex: Hexosaminidase | H2O + Chitobiose => 2 N-Acetyl-D-glucosamine | ex | - | - | -
R02059_p: N-Acetyl-D-glucosamine-6-phosphate amidohydrolase | N-Acetyl-D-glucosamine 6-phosphate + H2O + H+ => D-Glucosamine phosphate + Acetate | compartment p | - | - | -
R01961_c: ATP:D-glucosamine phosphotransferase | GLUM + ATP => H+ + D-Glucosamine phosphate + ADP | cytosol | - | - | -
R02058_c: Acetyl-CoA:D-glucosamine-6-phosphate N-acetyltransferase | D-Glucosamine phosphate + Acetyl-CoA => N-Acetyl-D-glucosamine 6-phosphate + 2 H+ + CoA | cytosol | - | - | -
R08555_c: N-acetylmuramate 6-phosphate hydrolase | N-Acetyl-D-glucosamine 6-phosphate + D-Lactate => MurNAc 6-phosphate + H2O | cytosol | - | - | -
R08193_c: N-Acetyl-D-glucosamine 1-phosphate 1,6-phosphomutase | N-Acetyl-D-glucosamine 6-phosphate => 2-acetamido-2-deoxy-1-O-phosphonato-alpha-D-glucopyranose | cytosol | - | - | -
R00416_c: UTP:N-acetyl-alpha-D-glucosamine-1-phosphate uridylyltransferase | UTP + 2-acetamido-2-deoxy-1-O-phosphonato-alpha-D-glucopyranose => UDP-N-acetylglucosamine + PPi | cytosol | - | - | -
R02335_c: UDP-N-acetyl-D-glucosamine:chitin | UDP-N-acetylglucosamine + H+ => UDP + Chitin | cytosol | - | - | -
R00765_c: D-Glucosamine-6-phosphate ketol-isomerase(deaminating) | H2O + D-Glucosamine phosphate => D-fructose-6-phosphate + NH3 | cytosol | - | - | -
R00100_c: NADH:ferricytochrome-b5 oxidoreductase | NADH + 2 Ferricytochrome b5 => NAD + H+ + 2 Ferrocytochrome b5 | cytosol | - | - | -
R00100_m: NADH:ferricytochrome-b5 oxidoreductase | NADH + 2 Ferricytochrome b5 => NAD + H+ + 2 Ferrocytochrome b5 | mitochondrion | - | - | -